Rubisco shunt in an organism or community that the file does not name
Subsystem of filtered-Reactions.tbl (DriesClose/Validation-PaRMMoSaHN), a genome-scale metabolic model of an organism or community that the file does not name. It holds 24 reactions and 6 genes.

reaction | equation | compartment | EC | gene rule | PMID
rxn00459_c0: 2-phospho-D-glycerate hydro-lyase (phosphoenolpyruvate-forming) | 2-Phospho-D-glycerate ⇌ H2O + Phosphoenolpyruvate | cytosol | 4.2.1.11 | EABAIN_01580 or EABAIN_03285 | -
rxn00148_c0: ATP:pyruvate 2-O-phosphotransferase | H+ + ADP + Phosphoenolpyruvate → Pyruvate + ATP | cytosol | 2.7.1.40 | EABAIN_07170 | -
rxn00304_c0: GTP:pyruvate 2-O-phosphotransferase | H+ + Phosphoenolpyruvate + GDP → Pyruvate + GTP | cytosol | 2.7.1.40 | EABAIN_07170 | -
rxn00411_c0: CTP:pyruvate 2-O-phosphotransferase | H+ + Phosphoenolpyruvate + CDP → Pyruvate + CTP | cytosol | 2.7.1.40 | EABAIN_07170 | -
rxn00460_c0: UTP:pyruvate 2-O-phosphotransferase | H+ + UDP + Phosphoenolpyruvate → Pyruvate + UTP | cytosol | 2.7.1.40 | EABAIN_07170 | -
rxn00517_c0: ITP:pyruvate 2-O-phosphotransferase | H+ + Phosphoenolpyruvate + IDP → Pyruvate + ITP | cytosol | 2.7.1.40 | EABAIN_07170 | -
rxn00840_c0: dATP:pyruvate 2-O-phosphotransferase | H+ + Phosphoenolpyruvate + dADP → Pyruvate + dATP | cytosol | 2.7.1.40 | EABAIN_07170 | -
rxn01354_c0: dGTP:pyruvate 2-O-phosphotransferase | H+ + Phosphoenolpyruvate + dGDP → Pyruvate + dGTP | cytosol | 2.7.1.40 | EABAIN_07170 | -
rxn01667_c0: NTP:pyruvate O2-phosphotransferase | H+ + Phosphoenolpyruvate + NDP → Pyruvate + NTP | cytosol | 2.7.1.40 | EABAIN_07170 | -
rxn02936_c0: 3-Phospho-D-erythronate hydro-lyase | 3-Phospho-D-erythronate ⇌ H2O + Phosphoenol-4-deoxy-3-tetrulosonate | cytosol | 4.2.1.11 | EABAIN_01580 or EABAIN_03285 | -
rxn33862_c0: Ribulose Phosphate 3 Epimerase | L-ribulose-5-phosphate ⇌ L-Xylulose 5-phosphate | cytosol | 5.1.3.1 | EABAIN_10800 | -
rxn00777_c0: D-ribose-5-phosphate aldose-ketose-isomerase | ribose-5-phosphate ⇌ D-Ribulose5-phosphate | cytosol | 5.3.1.6 | EABAIN_12250 | -
rxn01116_c0: D-Ribulose-5-phosphate 3-epimerase | D-Ribulose5-phosphate ⇌ D-Xylulose5-phosphate | cytosol | 5.1.3.1 | EABAIN_10800 | -
rxn00785_c0: D-Fructose 6-phosphate:D-glyceraldehyde-3-phosphate glycolaldehyde transferase | D-fructose-6-phosphate + Glyceraldehyde3-phosphate ⇌ D-Xylulose5-phosphate + D-Erythrose4-phosphate | cytosol | 2.2.1.1 | EABAIN_08755 | -
rxn01200_c0: Sedoheptulose-7-phosphate:D-glyceraldehyde-3-phosphate glycolaldehyde transferase | Glyceraldehyde3-phosphate + Sedoheptulose7-phosphate ⇌ ribose-5-phosphate + D-Xylulose5-phosphate | cytosol | 2.2.1.1 | EABAIN_08755 | -
rxn04443_c0: sedoheptulose-7-phosphate:D-glyceraldehyde-3-phosphate glycolaldehydetransferase | ribose-5-phosphate + Aminofructose 6-phosphate ⇌ Sedoheptulose7-phosphate + Iminoerythrose 4-phosphate | cytosol | 2.2.1.1 | EABAIN_08755 | -
rxn01333_c0: sedoheptulose-7-phosphate:D-glyceraldehyde-3-phosphate glyceronetransferase | Glyceraldehyde3-phosphate + Sedoheptulose7-phosphate ⇌ D-fructose-6-phosphate + D-Erythrose4-phosphate | cytosol | 2.2.1.2 | - | -
rxn15271_c0: beta-D-Fructose 6-phosphate:D-glyceraldehyde-3-phosphate glycolaldehyde transferase | Glyceraldehyde3-phosphate + 6-O-phosphonato-beta-D-fructofuranose ⇌ D-Xylulose5-phosphate + D-Erythrose4-phosphate | cytosol | 2.2.1.1 | EABAIN_08755 | -
rxn04676_c0: D-xylulose-5-phosphate:thiamin diphosphate glycolaldehydetransferase | TPP + D-Xylulose5-phosphate ⇌ Glyceraldehyde3-phosphate + 2-(1,2-Dihydroxyethyl)-TPP | cytosol | 2.2.1.1 | EABAIN_08755 | -
rxn15228_c0: Sedoheptulose-7-phosphate:D-glyceraldehyde-3-phosphate glycolaldehyde transferase | Glyceraldehyde3-phosphate + Sedoheptulose7-phosphate ⇌ D-Xylulose5-phosphate + alpha-D-Ribose 5-phosphate | cytosol | 2.2.1.1 | EABAIN_08755 | -
rxn15114_c0: D-ribose-5-phosphate aldose-ketose-isomerase | alpha-D-Ribose 5-phosphate ⇌ D-Ribulose5-phosphate | cytosol | 5.3.1.6 | EABAIN_12250 | -
rxn15630_c0: sedoheptulose-7-phosphate:D-glyceraldehyde-3-phosphate glycolaldehydetransferase | Aminofructose 6-phosphate + alpha-D-Ribose 5-phosphate ⇌ Sedoheptulose7-phosphate + Iminoerythrose 4-phosphate | cytosol | 2.2.1.1 | EABAIN_08755 | -
rxn04678_c0: D-Sedoheptulose-7-phosphate:thiamin diphosphate glycolaldehydetransferase | TPP + Sedoheptulose7-phosphate ⇌ ribose-5-phosphate + 2-(1,2-Dihydroxyethyl)-TPP | cytosol | 2.2.1.1 | EABAIN_08755 | -
rxn15640_c0: D-Sedoheptulose-7-phosphate:thiamin diphosphate glycolaldehydetransferase | TPP + Sedoheptulose7-phosphate ⇌ 2-(1,2-Dihydroxyethyl)-TPP + alpha-D-Ribose 5-phosphate | cytosol | 2.2.1.1 | EABAIN_08755 | -